One subsystem of Enterobacter-Hormaechei (paromita98/RECONSTRUCTION-OF-GENOME-SCALE-METABOLIC-MODEL), a genome-scale metabolic model of Enterobacter hormaechei: 79 reactions and 18 genes.

- H2O + NADP + 2,5-Dioxopentanoate <-> 2 H+ + 2-Oxoglutarate + NADPH in the cytosol. 2,5-dioxopentanoate:NADP+ 5-oxidoreductase (EC 1.2.1.26), encoded by NZ_CP035385_1_1187028_1185559 or NZ_CP035385_1_2208877_2210373 or NZ_CP035385_1_2261572_2263008 or NZ_CP035385_1_2338195_2339535 or NZ_CP035385_1_2487326_2485905 or NZ_CP035385_1_3870163_3868730 or NZ_CP035385_1_4301117_4299681 or NZ_CP035385_1_4646031_4644496 or NZ_CP035385_1_571692_573056 or NZ_CP035385_1_590638_589175.
- NAD + Ethanol <-> H+ + NADH + Acetaldehyde in the cytosol. Ethanol:NAD+ oxidoreductase (EC 1.1.1.1), encoded by NZ_CP035385_1_2650316_2652928 or NZ_CP035385_1_4024958_4026064.
- H2O + NAD + Acetaldehyde -> 2 H+ + NADH + Acetate in the cytosol. Acetaldehyde:NAD+ oxidoreductase (EC 1.2.1.5), encoded by NZ_CP035385_1_1187031_1185580 or NZ_CP035385_1_2208877_2210373 or NZ_CP035385_1_2261572_2263008 or NZ_CP035385_1_2338195_2339535 or NZ_CP035385_1_2487353_2485905 or NZ_CP035385_1_3870163_3868730 or NZ_CP035385_1_4301117_4299681 or NZ_CP035385_1_4646031_4644496 or NZ_CP035385_1_571692_573056 or NZ_CP035385_1_590638_589175.
- 2 H+ + NADH + beta-Alanine <-> H2O + NAD + 3-Aminopropanal in the cytosol. 3-aminopropanal:NAD+ oxidoreductase (EC 1.2.1.19, 1.5.1.35), encoded by NZ_CP035385_1_1187031_1185580 or NZ_CP035385_1_2208877_2210373 or NZ_CP035385_1_2261572_2263008 or NZ_CP035385_1_2487353_2485905 or NZ_CP035385_1_3870163_3868730 or NZ_CP035385_1_4301117_4299681 or NZ_CP035385_1_4646031_4644496 or NZ_CP035385_1_571692_573056 or NZ_CP035385_1_590638_589175.
- NAD + Glycerol <-> H+ + NADH + D-Glyceraldehyde in the cytosol. Glycerol:NAD+ oxidoreductase (EC 1.1.1.1), encoded by NZ_CP035385_1_2650316_2652928 or NZ_CP035385_1_4016296_4017114 or NZ_CP035385_1_4024958_4026064.
- H2O + NAD + D-Glyceraldehyde -> 2 H+ + NADH + Glycerate in the cytosol. D-Glyceraldehyde:NAD+ oxidoreductase (EC 1.2.1.3, 1.1.1.70), encoded by NZ_CP035385_1_1187028_1185559 or NZ_CP035385_1_2208877_2210373 or NZ_CP035385_1_2261572_2263008 or NZ_CP035385_1_2487326_2485905 or NZ_CP035385_1_3870163_3868730 or NZ_CP035385_1_4301117_4299681 or NZ_CP035385_1_4646031_4644496 or NZ_CP035385_1_571692_573056 or NZ_CP035385_1_590638_589175.
- H2O + NADP + 4-Aminobutanal -> 2 H+ + NADPH + GABA in the cytosol. 4-Aminobutyraldehyde:NAD+ oxidoreductase (EC 1.2.1.3, 1.1.1.70), encoded by NZ_CP035385_1_1187028_1185559 or NZ_CP035385_1_2208877_2210373 or NZ_CP035385_1_2261572_2263008 or NZ_CP035385_1_2487326_2485905 or NZ_CP035385_1_3870163_3868730 or NZ_CP035385_1_4301117_4299681 or NZ_CP035385_1_4646031_4644496 or NZ_CP035385_1_571692_573056 or NZ_CP035385_1_590638_589175.
- NAD + Retinol <-> H+ + NADH + Retinal in the cytosol. Retinol:NAD+ oxidoreductase (EC 1.1.1.1), encoded by NZ_CP035385_1_2650316_2652928 or NZ_CP035385_1_4024958_4026064.
- H2O + O2 + Tryptamine -> H2O2 + NH3 + Indoleacetaldehyde in the cytosol. Tryptamine:oxygen oxidoreductase(deaminating)(flavin-containing) (EC 1.4.3.21, 1.4.3.4, 1.4.3.9), encoded by NZ_CP035385_1_2216473_2214236.
- H2O + NAD + Indoleacetaldehyde <-> 2 H+ + NADH + Indoleacetate in the cytosol. Indole-3-acetaldehyde:NAD+ oxidoreductase (EC 1.2.1.3, 1.1.1.70), encoded by NZ_CP035385_1_1187028_1185559 or NZ_CP035385_1_2208877_2210373 or NZ_CP035385_1_2261572_2263008 or NZ_CP035385_1_2487326_2485905 or NZ_CP035385_1_3870163_3868730 or NZ_CP035385_1_4301117_4299681 or NZ_CP035385_1_4646031_4644496 or NZ_CP035385_1_571692_573056 or NZ_CP035385_1_590638_589175.
- UDPglucuronate + Estrone <-> UDP + Estrone glucuronide in the cytosol. UDPglucuronate beta-D-glucuronosyltransferase(acceptor-unspecific) (EC 2.4.1.17), no gene assigned.
- H+ + NADH + Propanal <-> NAD + Optal in the cytosol. Propane-1,3-diol:NAD+ 1-oxidoreductase (EC 1.1.1.1), encoded by NZ_CP035385_1_2650316_2652928 or NZ_CP035385_1_4024958_4026064 or NZ_CP035385_1_4749093_4750232.
- H2O + O2 + Tyramine -> H2O2 + NH3 + 4-Hydroxyphenylacetaldehyde in the cytosol. Tyramine:oxygen oxidoreductase(deaminating)(flavin-containing) (EC 1.4.3.21, 1.4.3.4, 1.4.3.9), encoded by NZ_CP035385_1_2216473_2214236.
- NAD + Tyrosol <-> H+ + NADH + 4-Hydroxyphenylacetaldehyde in the cytosol. 4-Hydroxyphenylethanol:NAD+ oxidoreductase (EC 1.1.1.1), encoded by NZ_CP035385_1_2650316_2652928 or NZ_CP035385_1_4024958_4026064.
- 2 H+ + 2 UDPglucuronate + Bilirubin -> 2 UDP + Bilirubin-bisglucuronoside in the cytosol. UDPglucuronate beta-D-glucuronosyltransferase(acceptor-unspecific) (EC 2.4.1.17), no gene assigned.
- UDPglucuronate + Androsterone <-> UDP + Androsterone glucuronide in the cytosol. UDPglucuronate beta-D-glucuronosyltransferase(acceptor-unspecific) (EC 2.4.1.17), no gene assigned.
- UDPglucuronate + Testosterone <-> UDP + Testosterone glucuronide in the cytosol. 17beta-hydroxysteroid UDP-glucuronosyltransferase (EC 2.4.1.17), no gene assigned.
- H2O + O2 + Aminoacetone -> H2O2 + NH3 + 2-Oxopropanal in the cytosol. Aminoacetone:oxygen oxidoreductase(deaminating)(flavin-containing) (EC 1.4.3.21, 1.4.3.4, 1.4.3.9), encoded by NZ_CP035385_1_2216473_2214236.
- H2O + O2 + Arterenol -> H2O2 + NH3 + 3,4-Dihydroxymandelaldehyde in the cytosol. 4-[(1R)-2-Amino-1-hydroxyethyl]-1,2-benzenediol:oxygen oxidoreductase(deaminating)(flavin-containing) (EC 1.4.3.21, 1.4.3.4, 1.4.3.9), encoded by NZ_CP035385_1_2216473_2214236.
- NAD + 3,4-Dihydroxyphenylethyleneglycol <-> H+ + NADH + 3,4-Dihydroxymandelaldehyde in the cytosol. 3,4-Dihydroxyphenylethyleneglycol:NAD+ oxidoreductase (EC 1.1.1.1), encoded by NZ_CP035385_1_2650316_2652928 or NZ_CP035385_1_4024958_4026064.
- H2O + NAD + 3,4-Dihydroxymandelaldehyde <-> 2 H+ + NADH + Dihydroxymandelic acid in the cytosol. 3,4-Dihydroxymandelaldehyde:NAD+ oxidoreductase (EC 1.2.1.5), encoded by NZ_CP035385_1_1187031_1185580 or NZ_CP035385_1_2208877_2210373 or NZ_CP035385_1_2261572_2263008 or NZ_CP035385_1_2338195_2339535 or NZ_CP035385_1_2487353_2485905 or NZ_CP035385_1_3870163_3868730 or NZ_CP035385_1_4301117_4299681 or NZ_CP035385_1_4646031_4644496 or NZ_CP035385_1_571692_573056 or NZ_CP035385_1_590638_589175.
- H2O + NAD + 4-Aminobutanal -> 2 H+ + NADH + GABA in the cytosol. 4-aminobutanal:NAD+ 1-oxidoreductase (EC 1.2.1.19, 1.5.1.35), encoded by NZ_CP035385_1_1187028_1185559 or NZ_CP035385_1_2208877_2210373 or NZ_CP035385_1_2261572_2263008 or NZ_CP035385_1_2487326_2485905 or NZ_CP035385_1_3870163_3868730 or NZ_CP035385_1_4301117_4299681 or NZ_CP035385_1_4646031_4644496 or NZ_CP035385_1_571692_573056 or NZ_CP035385_1_590638_589175.
- NAD + 2-phenylethanol <-> H+ + NADH + alpha-Tolualdehyde in the cytosol. Phenylethylalcohol:NAD+ oxidoreductase (EC 1.1.1.1), encoded by NZ_CP035385_1_2650316_2652928 or NZ_CP035385_1_4024958_4026064.
- H2O + O2 + Phenethylamine -> H2O2 + NH3 + alpha-Tolualdehyde in the cytosol. Phenethylamine:oxygen oxidoreductase (deaminating) (EC 1.4.3.21, 1.4.3.4, 1.4.3.9), encoded by NZ_CP035385_1_2216473_2214236.
- H+ + UDPglucuronate + Tretin M -> UDP + Retinoyl glucuronide in the cytosol. rxn02078 (EC 2.4.1.17), no gene assigned.
- H2O + O2 + Serotonin -> H2O2 + NH3 + 5-Hydroxyindoleacetaldehyde in the cytosol. 5-Hydroxytryptamine:oxygen oxidoreductase(deaminating)(flavin-containing) (EC 1.4.3.21, 1.4.3.4, 1.4.3.9), encoded by NZ_CP035385_1_2216473_2214236.
- H2O + NAD + 5-Hydroxyindoleacetaldehyde <-> 2 H+ + NADH + 5-Hydroxyindoleacetate in the cytosol. 5-Hydroxyindoleacetaldehyde:NAD+ oxidoreductase (EC 1.2.1.3, 1.1.1.70), encoded by NZ_CP035385_1_1187028_1185559 or NZ_CP035385_1_2208877_2210373 or NZ_CP035385_1_2261572_2263008 or NZ_CP035385_1_2487326_2485905 or NZ_CP035385_1_3870163_3868730 or NZ_CP035385_1_4301117_4299681 or NZ_CP035385_1_4646031_4644496 or NZ_CP035385_1_571692_573056 or NZ_CP035385_1_590638_589175.
- H2O + O2 + L-Adrenaline -> H2O2 + 3,4-Dihydroxymandelaldehyde + Methanamine in the cytosol. 4-[(1R)-1-Hydroxy-2-(methylamino)ethyl]-1,2-benzenediol:oxygen oxidoreductase(deaminating)(flavin-containing) (EC 1.4.3.21, 1.4.3.4, 1.4.3.9), encoded by NZ_CP035385_1_2216473_2214236.
- H2O + NAD + 2-Propyn-1-al <-> 2 H+ + NADH + Propynoate in the cytosol. 2-Propyn-1-al:NAD+ oxidoreductase (EC 1.2.1.3, 1.1.1.70), encoded by NZ_CP035385_1_1187028_1185559 or NZ_CP035385_1_2208877_2210373 or NZ_CP035385_1_2261572_2263008 or NZ_CP035385_1_2487326_2485905 or NZ_CP035385_1_3870163_3868730 or NZ_CP035385_1_4301117_4299681 or NZ_CP035385_1_4646031_4644496 or NZ_CP035385_1_571692_573056 or NZ_CP035385_1_590638_589175.
- 2 H2O + NAD + Glucurone -> 3 H+ + NADH + D-Glucarate in the cytosol. D-Glucuronolactone:NAD+ oxidoreductase (EC 1.2.1.3, 1.1.1.70), encoded by NZ_CP035385_1_1187028_1185559 or NZ_CP035385_1_2208877_2210373 or NZ_CP035385_1_2261572_2263008 or NZ_CP035385_1_2487326_2485905 or NZ_CP035385_1_3870163_3868730 or NZ_CP035385_1_4301117_4299681 or NZ_CP035385_1_4646031_4644496 or NZ_CP035385_1_571692_573056 or NZ_CP035385_1_590638_589175.
- UDPglucuronate + Estradiol <-> UDP + Estradiol-17beta 3-glucuronide in the cytosol. UDPglucuronate beta-D-glucuronosyltransferase(acceptor-unspecific) (EC 2.4.1.17), no gene assigned.
- H2O + NAD + 4-Trimethylammoniobutanal <-> 2 H+ + NADH + gamma-butyrobetaine in the cytosol. 4-Trimethylammoniobutanal:NAD+ 1-oxidoreductase (EC 1.2.1.47), encoded by NZ_CP035385_1_1187028_1185559 or NZ_CP035385_1_2208877_2210373 or NZ_CP035385_1_2261572_2263008 or NZ_CP035385_1_2487326_2485905 or NZ_CP035385_1_3870163_3868730 or NZ_CP035385_1_4301117_4299681 or NZ_CP035385_1_4646031_4644496 or NZ_CP035385_1_571692_573056 or NZ_CP035385_1_590638_589175.
- H2O + NAD + 3-Oxo-2-methylpropanoate <-> 2 H+ + NADH + Methylmalonate in the cytosol. (S)-Methylmalonate semialdehyde:NAD+ oxidoreductase (EC 1.2.1.3, 1.1.1.70), encoded by NZ_CP035385_1_1187028_1185559 or NZ_CP035385_1_2208877_2210373 or NZ_CP035385_1_2261572_2263008 or NZ_CP035385_1_2487326_2485905 or NZ_CP035385_1_3870163_3868730 or NZ_CP035385_1_4301117_4299681 or NZ_CP035385_1_4646031_4644496 or NZ_CP035385_1_571692_573056 or NZ_CP035385_1_590638_589175.
- H2O + O2 + N-Acetylputrescine -> H2O2 + NH3 + N4-Acetylaminobutanal in the cytosol. N-Acetylputrescine:oxygen oxidoreductase(deaminating)(flavin-containing) (EC 1.4.3.21, 1.4.3.4, 1.4.3.9), encoded by NZ_CP035385_1_2216473_2214236.
- H2O + NAD + N4-Acetylaminobutanal <-> 2 H+ + NADH + 4-Acetamidobutanoate in the cytosol. N4-Acetylaminobutanal:NAD+ oxidoreductase (EC 1.2.1.3, 1.1.1.70), encoded by NZ_CP035385_1_1187028_1185559 or NZ_CP035385_1_2208877_2210373 or NZ_CP035385_1_2261572_2263008 or NZ_CP035385_1_2487326_2485905 or NZ_CP035385_1_3870163_3868730 or NZ_CP035385_1_4301117_4299681 or NZ_CP035385_1_4646031_4644496 or NZ_CP035385_1_571692_573056 or NZ_CP035385_1_590638_589175.
- H2O + NAD + Imidazole acetaldehyde <-> 2 H+ + NADH + 4-Imidazoleacetate in the cytosol. Imidazole acetaldehyde:NAD+ oxidoreductase (EC 1.2.1.3, 1.1.1.70), encoded by NZ_CP035385_1_1187028_1185559 or NZ_CP035385_1_2208877_2210373 or NZ_CP035385_1_2261572_2263008 or NZ_CP035385_1_2487326_2485905 or NZ_CP035385_1_3870163_3868730 or NZ_CP035385_1_4301117_4299681 or NZ_CP035385_1_4646031_4644496 or NZ_CP035385_1_571692_573056 or NZ_CP035385_1_590638_589175.
- H2O + O2 + Dopamine -> H2O2 + NH3 + Protocatechuatealdehyde in the cytosol. 4-(2-Aminoethyl)-1,2-benzenediol:oxygen oxidoreductase(deaminating)(flavin-containing) (EC 1.4.3.21, 1.4.3.4, 1.4.3.9), encoded by NZ_CP035385_1_2216473_2214236.
- H2O + NAD + Protocatechuatealdehyde <-> 2 H+ + NADH + Homoprotocatechuate in the cytosol. 3,4-Dihydroxyphenylacetaldehyde:NAD+ oxidoreductase (EC 1.2.1.29), encoded by NZ_CP035385_1_1187031_1185580 or NZ_CP035385_1_2208877_2210373 or NZ_CP035385_1_2261572_2263008 or NZ_CP035385_1_2338195_2339535 or NZ_CP035385_1_2487353_2485905 or NZ_CP035385_1_3870163_3868730 or NZ_CP035385_1_4301126_4299681 or NZ_CP035385_1_4646031_4644496 or NZ_CP035385_1_571692_573056 or NZ_CP035385_1_590638_589175.
- UDPglucuronate + Etiocholan-3alpha-ol-17-one <-> UDP + Etiocholan-3alpha-ol-17-one 3-glucuronide in the cytosol. UDPglucuronate beta-D-glucuronosyltransferase(acceptor-unspecific) (EC 2.4.1.17), no gene assigned.
- UDPglucuronate + 2-Methoxyestrone <-> UDP + 2-Methoxyestrone 3-glucuronide in the cytosol. UDPglucuronate beta-D-glucuronosyltransferase(acceptor-unspecific) (EC 2.4.1.17), no gene assigned.
- UDPglucuronate + 2-Methoxyestradiol-17beta <-> UDP + 2-Methoxy-estradiol-17beta 3-glucuronide in the cytosol. UDPglucuronate beta-D-glucuronosyltransferase(acceptor-unspecific) (EC 2.4.1.17), no gene assigned.
- H2O + O2 + 3-Methylhistamine -> H2O2 + NH3 + Methylimidazoleacetaldehyde in the cytosol. N-Methylhistamine:oxygen oxidoreductase (deaminating) (copper-containing) (EC 1.4.3.21, 1.4.3.4, 1.4.3.9), encoded by NZ_CP035385_1_2216473_2214236.
- UDPglucuronate + Estriol <-> UDP + 16-Glucuronide-estriol in the cytosol. UDPglucuronate beta-D-glucuronosyltransferase(acceptor-unspecific) (EC 2.4.1.17), no gene assigned.
- NAD + 5beta-Cholestane-3alpha,7alpha,26-triol <-> H+ + NADH + 3alpha,7alpha-Dihydroxy-5beta-cholestan-26-al in the cytosol. rxn03282 (EC 1.1.1.1), encoded by NZ_CP035385_1_2650316_2652928 or NZ_CP035385_1_4024958_4026064.
- H2O + NAD + 3alpha,7alpha-Dihydroxy-5beta-cholestan-26-al <-> 2 H+ + NADH + 3alpha,7alpha-Dihydroxy-5beta-cholestanate in the cytosol. 3alpha,7alpha-Dihydroxy-5beta-cholestan-26-al:NAD+ oxidoreductase (EC 1.2.1.3, 1.1.1.70), encoded by NZ_CP035385_1_1187028_1185559 or NZ_CP035385_1_2208877_2210373 or NZ_CP035385_1_2261572_2263008 or NZ_CP035385_1_2487326_2485905 or NZ_CP035385_1_3870163_3868730 or NZ_CP035385_1_4301117_4299681 or NZ_CP035385_1_4646031_4644496 or NZ_CP035385_1_571692_573056 or NZ_CP035385_1_590638_589175.
- H2O + O2 + 3-Methoxytyramine -> H2O2 + NH3 + 3-Methoxy-4-hydroxyphenylacetaldehyde in the cytosol. 3-Methoxytyramine:oxygen oxidoreductase (deaminating) (copper-containing) (EC 1.4.3.21, 1.4.3.4, 1.4.3.9), encoded by NZ_CP035385_1_2216473_2214236.
- H2O + O2 + L-Normetanephrine -> H2O2 + NH3 + 3-Methoxy-4-hydroxyphenylglycolaldehyde in the cytosol. L-Normetanephrine:oxygen oxidoreductase (deaminating) (copper-containing) (EC 1.4.3.21, 1.4.3.4, 1.4.3.9), encoded by NZ_CP035385_1_2216473_2214236.
- H2O + NAD + 3-Methoxy-4-hydroxyphenylglycolaldehyde <-> 2 H+ + NADH + Vanillylmandelic acid in the cytosol. 3-Methoxy-4-hydroxyphenylglycolaldehyde:NAD+ oxidoreductase (EC 1.2.1.5), encoded by NZ_CP035385_1_1187031_1185580 or NZ_CP035385_1_2208877_2210373 or NZ_CP035385_1_2261572_2263008 or NZ_CP035385_1_2338195_2339535 or NZ_CP035385_1_2487353_2485905 or NZ_CP035385_1_3870163_3868730 or NZ_CP035385_1_4301117_4299681 or NZ_CP035385_1_4646031_4644496 or NZ_CP035385_1_571692_573056 or NZ_CP035385_1_590638_589175.
- H2O + O2 + L-Metanephrine -> H2O2 + Methanamine + 3-Methoxy-4-hydroxyphenylglycolaldehyde in the cytosol. L-Metanephrine:oxygen oxidoreductase (deaminating) (flavin-containing) (EC 1.4.3.21, 1.4.3.4, 1.4.3.9), encoded by NZ_CP035385_1_2216473_2214236.
- O2 + 3-Hydroxykynurenamine -> H2O2 + NH3 + Quinoline-4,8-diol in the cytosol. 3-Hydroxykynurenamine:oxygen oxidoreductase(deaminating)(flavin-containing) (EC 1.4.3.21, 1.4.3.4, 1.4.3.9), encoded by NZ_CP035385_1_2216473_2214236.
- O2 + 5-Hydroxykynurenamine -> H2O2 + NH3 + Quinoline-4,6-diol in the cytosol. 5-Hydroxykynurenamine:oxygen oxidoreductase(deaminating)(flavin-containing) (EC 1.4.3.21, 1.4.3.4, 1.4.3.9), encoded by NZ_CP035385_1_2216473_2214236.
- H2O + NAD + 2-Chloroethanal <-> 2 H+ + NADH + Chloroacetic acid in the cytosol. Chloroacetaldehyde:NAD+ oxidoreductase (EC 1.2.1.3, 1.1.1.70), encoded by NZ_CP035385_1_1187028_1185559 or NZ_CP035385_1_2208877_2210373 or NZ_CP035385_1_2261572_2263008 or NZ_CP035385_1_2487326_2485905 or NZ_CP035385_1_3870163_3868730 or NZ_CP035385_1_4301117_4299681 or NZ_CP035385_1_4646031_4644496 or NZ_CP035385_1_571692_573056 or NZ_CP035385_1_590638_589175.
- NAD + Isoamyl alcohol <-> H+ + NADH + 3-Methylbutanal in the cytosol. 3-Methylbutanol:NAD(P) oxidoreductase (EC 1.1.1.1), encoded by NZ_CP035385_1_2650316_2652928 or NZ_CP035385_1_4024958_4026064.
- H2O + NAD + Perillaldehyde <-> 2 H+ + NADH + Perillic acid in the cytosol. Aldehyde:NAD+ oxidoreductase (EC 1.2.1.3, 1.1.1.70), encoded by NZ_CP035385_1_1187028_1185559 or NZ_CP035385_1_2208877_2210373 or NZ_CP035385_1_2261572_2263008 or NZ_CP035385_1_2487326_2485905 or NZ_CP035385_1_3870163_3868730 or NZ_CP035385_1_4301117_4299681 or NZ_CP035385_1_4646031_4644496 or NZ_CP035385_1_571692_573056 or NZ_CP035385_1_590638_589175.
- NAD + 1-Naphthalenemethanol <-> H+ + NADH + 1-Naphthaldehyde in the cytosol. 1-hydroxymethylnaphthalene:NAD+ oxidoreductase (EC 1.1.1.1), encoded by NZ_CP035385_1_2650316_2652928 or NZ_CP035385_1_4024958_4026064.
- NAD + (2-Naphthyl)methanol <-> H+ + NADH + 2-Naphthaldehyde in the cytosol. (2-naphthyl)methanol:NAD+ oxidoreductase (EC 1.1.1.1), encoded by NZ_CP035385_1_2650316_2652928 or NZ_CP035385_1_4024958_4026064.
- H+ + NADH + Chloral hydrate -> H2O + NAD + Trichloroethanol in the cytosol. Trichloroethanol:NAD+ oxidoreductase (EC 1.1.1.1), encoded by NZ_CP035385_1_2650316_2652928 or NZ_CP035385_1_4024958_4026064.
- UDPglucuronate + Trichloroethanol <-> UDP + Urochloralic acid in the cytosol. UDP-glucuronate beta-D-glucuronosyltransferase (EC 2.4.1.17), no gene assigned.
- 3-phosphoadenylylsulfate + Phenol -> H+ + Adenosine 3-5-bisphosphate + Arylsulfate in the cytosol. 3'-Phosphoadenylylsulfate:phenol sulfotransferase (EC 2.8.2.1), no gene assigned.
- H2O + NAD + octanal <-> 2 H+ + NADH + octanoate in the cytosol. 1-octanal dehydrogenase (NAD+) (EC 1.2.1.3, 1.1.1.70), encoded by NZ_CP035385_1_1187028_1185559 or NZ_CP035385_1_2208877_2210373 or NZ_CP035385_1_2261572_2263008 or NZ_CP035385_1_2487326_2485905 or NZ_CP035385_1_3870163_3868730 or NZ_CP035385_1_4301117_4299681 or NZ_CP035385_1_4646031_4644496 or NZ_CP035385_1_571692_573056 or NZ_CP035385_1_590638_589175.
- H2O + NAD + 1-Octanal <-> 2 H+ + NADH + octanoate in the cytosol. fatty aldehyde dehydrogenase (EC 1.2.1.3, 1.1.1.70), encoded by NZ_CP035385_1_1187028_1185559 or NZ_CP035385_1_2208877_2210373 or NZ_CP035385_1_2261572_2263008 or NZ_CP035385_1_2487326_2485905 or NZ_CP035385_1_3870163_3868730 or NZ_CP035385_1_4301117_4299681 or NZ_CP035385_1_4646031_4644496 or NZ_CP035385_1_571692_573056 or NZ_CP035385_1_590638_589175.
- UDPglucuronate + SN-38 <-> UDP + SN-38G in the cytosol. rxn11787 (EC 2.4.1.17), no gene assigned.
- UDPglucuronate + Codeine <-> UDP + Codeine-6-glucuronide in the cytosol. rxn11789 (EC 2.4.1.17), no gene assigned.
- UDPglucuronate + Morphine <-> UDP + Morphine-3-glucuronide in the cytosol. rxn11790 (EC 2.4.1.17), no gene assigned.
- UDPglucuronate + Morphine <-> UDP + Morphine-6-glucuronide in the cytosol. rxn11791 (EC 2.4.1.17), no gene assigned.
- H+ + NADH + Aldophosphamide <-> NAD + Alcophosphamide in the cytosol. alcophosphamide:NAD+ oxidoreductase (EC 1.1.1.1), encoded by NZ_CP035385_1_2650316_2652928 or NZ_CP035385_1_4024958_4026064.
- NAD + 2-Phenyl-1,3-propanediol monocarbamate <-> H+ + NADH + 3-Carbamoyl-2-phenylpropionaldehyde in the cytosol. 2-phenyl-1,3-propanediol monocarbamate:NAD+ oxidoreductase (EC 1.1.1.1), encoded by NZ_CP035385_1_2650316_2652928 or NZ_CP035385_1_4024958_4026064.
- NAD + 4-Hydroxy-5-phenyltetrahydro-1,3-oxazin-2-one <-> H+ + NADH + 5-Phenyl-1,3-oxazinane-2,4-dione in the cytosol. 4-hydroxy-5-phenyltetrahydro-1,3-oxazin-2-one:NAD+ oxidoreductase (EC 1.1.1.1), encoded by NZ_CP035385_1_2650316_2652928 or NZ_CP035385_1_4024958_4026064.
- H2O + O2 + Didemethylcitalopram -> H2O2 + NH3 + Citalopram aldehyde in the cytosol. didemethylcitalopram:oxygen oxidoreductase(deaminating)(flavin-containing) (EC 1.4.3.21, 1.4.3.4, 1.4.3.9), encoded by NZ_CP035385_1_2216473_2214236.
- H2O + O2 + Citalopram -> H2O2 + Citalopram aldehyde + (CH3)2NH in the cytosol. Citalopram:oxygen oxidoreductase(deaminating)(flavin-containing) (EC 1.4.3.21, 1.4.3.4, 1.4.3.9), encoded by NZ_CP035385_1_2216473_2214236.
- H2O + O2 + Demethylcitalopram -> H2O2 + Methanamine + Citalopram aldehyde in the cytosol. Demethylcitalopram:oxygen oxidoreductase(deaminating)(flavin-containing) (EC 1.4.3.21, 1.4.3.4, 1.4.3.9), encoded by NZ_CP035385_1_2216473_2214236.
- UDPglucuronate + ROH <-> UDP + Glucuronide in the cytosol. UDPglucuronate beta-D-glucuronosyltransferase (acceptor-unspecific) (EC 2.4.1.17), no gene assigned.
- NAD + trans-3-Chloro-2-propene-1-ol <-> H+ + NADH + 3-Chloroallyl aldehyde in the cytosol. trans-3-Chloro-2-propene-1-ol:NAD+ oxidoreductase (EC 1.1.1.1), encoded by NZ_CP035385_1_2650316_2652928 or NZ_CP035385_1_4024958_4026064.
- NAD + cis-3-Chloro-2-propene-1-ol <-> H+ + NADH + cis-3-Chloroallyl aldehyde in the cytosol. cis-3-Chloro-2-propene-1-ol:NAD+ oxidoreductase (EC 1.1.1.1), encoded by NZ_CP035385_1_2650316_2652928 or NZ_CP035385_1_4024958_4026064.
- H2O + UDPglucuronate -> UDP + Glucuronate in the cytosol. UDP-glucuronate glucuronohydrolase (EC 2.4.1.17), no gene assigned.
- H2O + UDPglucuronate -> UDP + beta-D-Glucuronic acid in the cytosol. UDP-glucuronate glucuronohydrolase (EC 2.4.1.17), no gene assigned.
- UDPglucuronate + 4-(Methylnitrosamino)-1-(3-pyridyl)-1-butanol <-> UDP + 4-(Methylnitrosamino)-1-(3-pyridyl)-1-butanol glucuronide in the cytosol. R09426 (EC 2.4.1.17), no gene assigned.
- H+ + UDPglucuronate + 4-(Methylnitrosamino)-1-(3-pyridyl)-1-butanol <-> UDP + NNAL-N-glucuronide in the cytosol. R09427 (EC 2.4.1.17), no gene assigned.
- H2O + NAD + 3-Butyn-1-al <-> 2 H+ + NADH + 3-Butynoate in the cytosol. 3-Butyn-1-al:NAD+ oxidoreductase (EC 1.2.1.3, 1.1.1.70), encoded by NZ_CP035385_1_1187028_1185559 or NZ_CP035385_1_2208877_2210373 or NZ_CP035385_1_2261572_2263008 or NZ_CP035385_1_2487326_2485905 or NZ_CP035385_1_3870163_3868730 or NZ_CP035385_1_4301117_4299681 or NZ_CP035385_1_4646031_4644496 or NZ_CP035385_1_571692_573056 or NZ_CP035385_1_590638_589175.

Subsystem: serotonin degradation